Primary bile acid biosynthesis in Lactobacillus crispatus (strain ST1)
Subsystem of Path2Models BMID000000140702, a genome-scale metabolic model of Lactobacillus crispatus (strain ST1). It holds 2 reactions and 2 genes.
The model assigns no subsystems; reactions are grouped by the KEGG pathway of their KEGG reaction, so a group may be only a fragment of its pathway. Arrows are two-way because the pipeline did not curate directions.

1. Glycocholate amidohydrolase (MNXR5927_i), EC 3.5.1.24
   glycocholate + H2O <=> glycine + cholate  (intracellular)
   Genes: LCRIS_00906 or MetaCyc_GIX1_969_MONOMER
   KEGG R05835

2. Taurocholate amidohydrolase (MNXR35763_i), EC 3.5.1.24
   H2O + Taurocholate <=> taurine + cholate  (intracellular)
   Genes: LCRIS_00906
   KEGG R02797

Genes: LCRIS_00906, MetaCyc_GIX1_969_MONOMER